halo_keggmodel_20 (Halo-GEM): genome-scale metabolic model of an organism that the file does not name
Automatically generated from KEGG Release 87.1

The model has 1672 reactions, 1851 metabolites and 1129 genes. Metabolites by compartment: system 1851.

Subsystems (reactions, genes):
- Reactions with no subsystem: 166, 233
- Purine metabolism: 84, 73
- Pyrimidine metabolism: 59, 41
- Porphyrin and chlorophyll metabolism: 54, 51
- Arginine and proline metabolism: 49, 46
- Fatty acid biosynthesis: 44, 26
- Glycine, serine and threonine metabolism: 42, 64
- Cysteine and methionine metabolism: 40, 34
- Methane metabolism: 38, 44
- Pyruvate metabolism: 37, 72
- Amino sugar and nucleotide sugar metabolism: 35, 34
- Glyoxylate and dicarboxylate metabolism: 34, 67
- Fatty acid degradation: 34, 23
- Valine, leucine and isoleucine degradation: 34, 45
- Folate biosynthesis: 34, 33
- Propanoate metabolism: 33, 62
- Tyrosine metabolism: 33, 30
- Glycolysis / Gluconeogenesis: 30, 51
- Butanoate metabolism: 30, 64
- Glycerophospholipid metabolism: 30, 29
- Alanine, aspartate and glutamate metabolism: 29, 47
- Carbon fixation pathways in prokaryotes: 29, 54
- Metabolism of xenobiotics by cytochrome P450: 29, 12
- Phenylalanine metabolism: 28, 46
- Benzoate degradation: 25, 42
- Pentose phosphate pathway: 25, 29
- Tryptophan metabolism: 24, 28
- Aminoacyl-tRNA biosynthesis: 24, 27
- Phenylalanine, tyrosine and tryptophan biosynthesis: 23, 30
- Nicotinate and nicotinamide metabolism: 22, 26
- Pantothenate and CoA biosynthesis: 21, 27
- Valine, leucine and isoleucine biosynthesis: 21, 15
- One carbon pool by folate: 21, 18
- Lipopolysaccharide biosynthesis: 21, 19
- Glutathione metabolism: 20, 19
- Ubiquinone and other terpenoid-quinone biosynthesis: 20, 20
- Citrate cycle (TCA cycle): 19, 39
- Starch and sucrose metabolism: 19, 16
- Carbon fixation in photosynthetic organisms: 18, 20
- Thiamine metabolism: 18, 16
- Histidine metabolism: 18, 18
- Arginine biosynthesis: 17, 27
- Lysine biosynthesis: 17, 24
- Aminobenzoate degradation: 17, 22
- Biotin metabolism: 17, 26
- Fatty acid elongation: 17, 11
- Drug metabolism - other enzymes: 17, 11
- Lysine degradation: 16, 41
- Sulfur metabolism: 16, 23
- Terpenoid backbone biosynthesis: 15, 14
- beta-Alanine metabolism: 15, 34
- Peptidoglycan biosynthesis: 15, 15
- Fructose and mannose metabolism: 15, 16
- Nitrogen metabolism: 14, 18
- Inositol phosphate metabolism: 14, 17
- Chloroalkane and chloroalkene degradation: 13, 14
- Chlorocyclohexane and chlorobenzene degradation: 13, 7
- Betalain biosynthesis: 13, 1
- Riboflavin metabolism: 12, 11
- Vitamin B6 metabolism: 12, 13
- Drug metabolism - cytochrome P450: 12, 13
- Pentose and glucuronate interconversions: 11, 20
- Ascorbate and aldarate metabolism: 11, 8
- Limonene and pinene degradation: 11, 3
- Taurine and hypotaurine metabolism: 10, 14
- Galactose metabolism: 10, 11
- Glycerolipid metabolism: 10, 16
- Phenazine biosynthesis: 10, 5
- Toluene degradation: 10, 4
- Selenocompound metabolism: 10, 11
- Caprolactam degradation: 9, 18
- Isoquinoline alkaloid biosynthesis: 9, 5
- Glucosinolate biosynthesis: 9, 3
- C5-Branched dibasic acid metabolism: 8, 10
- Streptomycin biosynthesis: 8, 15
- Naphthalene degradation: 8, 8
- Biosynthesis of unsaturated fatty acids: 8, 19
- Xylene degradation: 7, 5
- D-Glutamine and D-glutamate metabolism: 7, 13
- Cyanoamino acid metabolism: 7, 6
- Polyketide sugar unit biosynthesis: 7, 8
- Phenylpropanoid biosynthesis: 7, 2
- Geraniol degradation: 7, 13
- Indole alkaloid biosynthesis: 7, 1
- Biosynthesis of type II polyketide products: 7, 6
- Monobactam biosynthesis: 6, 10
- Styrene degradation: 6, 7
- Biosynthesis of 12-, 14- and 16-membered macrolides: 5, 1
- Ethylbenzene degradation: 5, 4
- alpha-Linolenic acid metabolism: 5, 4
- Nitrotoluene degradation: 5, 3
- Lipoarabinomannan (LAM) biosynthesis: 5, 6
- Dioxin degradation: 4, 4
- Synthesis and degradation of ketone bodies: 4, 11
- Biosynthesis of secondary metabolites - unclassified: 4, 9
- Novobiocin biosynthesis: 4, 6
- Primary bile acid biosynthesis: 4, 3
- Steroid hormone biosynthesis: 4, 3
- Polycyclic aromatic hydrocarbon degradation: 4, 1
- Lipoic acid metabolism: 4, 2
- Tropane, piperidine and pyridine alkaloid biosynthesis: 3, 5
- Phosphonate and phosphinate metabolism: 3, 65
- Arachidonic acid metabolism: 3, 2
- Retinol metabolism: 3, 6
- Biosynthesis of vancomycin group antibiotics: 3, 4
- Glycosaminoglycan degradation: 3, 1
- Fluorobenzoate degradation: 3, 2
- Steroid degradation: 3, 7
- Atrazine degradation: 2, 4
- Carbapenem biosynthesis: 2, 2
- D-Alanine metabolism: 2, 3
- Acarbose and validamycin biosynthesis: 2, 3
- Biosynthesis of ansamycins: 2, 2
- Biosynthesis of enediyne antibiotics: 2, 1
- Ether lipid metabolism: 2, 1
- Prodigiosin biosynthesis: 2, 14
- Neomycin, kanamycin and gentamicin biosynthesis: 1, 1
- Aflatoxin biosynthesis: 1, 5
- Zeatin biosynthesis: 1, 1
- Benzoxazinoid biosynthesis: 1, 4
- Furfural degradation: 1, 1
- Clavulanic acid biosynthesis: 1, 1
- Glycosphingolipid biosynthesis - globo and isoglobo series: 1, 1
- Glycosphingolipid biosynthesis - ganglio series: 1, 1
- Penicillin and cephalosporin biosynthesis: 1, 4
- Linoleic acid metabolism: 1, 1
- Carotenoid biosynthesis: 1, 1
- Insect hormone biosynthesis: 1, 1
- Other types of O-glycan biosynthesis: 1, 1
- Various types of N-glycan biosynthesis: 1, 1
- Monoterpenoid biosynthesis: 1, 0